UTP and CTP dephosphorylation I in an organism or community that the file does not name
Subsystem of output_orthofinder_from_LF82 (PaulineGHG/aucomana), a genome-scale metabolic model of an organism or community that the file does not name. It holds 3 reactions and 3 genes.

1. CTP synthase
   ATP + L-glutamine + UTP + H2O -> 2 H+ + ADP + phosphate + CTP + L-glutamate  (cytosol)
   Genes: EC042_2979

2. 5'-nucleotidase yfbR
   UMP + H2O -> uridine + phosphate  (cytosol)
   Genes: (EC042_2532) or (EC042_4870)

3. 5'-nucleotidase yfbR
   CMP + H2O -> cytidine + phosphate  (cytosol)
   Genes: (EC042_2532) or (EC042_4870)